Carbon metabolism - Actinotignum schaalii
KEGG pathway asg01200
Organism: Actinotignum schaalii (Prokaryotes > Bacteria > Actinomycetota > Actinotignum)
Projected from a reference pathway through KEGG orthologs, so not all of it need apply to this organism.
Class: Pathway map

## Glycolysis (Embden-Meyerhof pathway), glucose => pyruvate (module M00001, complete in this genome)
Step 1: alpha-D-Glucose => alpha-D-Glucose 6-phosphate. ATP + alpha-D-Glucose <=> ADP + alpha-D-Glucose 6-phosphate (R01786, EC 2.7.1.2). Catalysed by glucokinase: FB03_06085, FB03_07710.
Step 2: alpha-D-Glucose 6-phosphate <=> D-Fructose 6-phosphate (R13199, EC 5.3.1.9). Catalysed by glucose-6-phosphate isomerase: FB03_03415.
Step 3: D-Fructose 6-phosphate => D-Fructose 1,6-bisphosphate. ATP + D-Fructose 6-phosphate <=> ADP + D-Fructose 1,6-bisphosphate (R00756, EC 2.7.1.11). Catalysed by ATP-dependent phosphofructokinase / diphosphate-dependent phosphofructokinase: FB03_06760.
Step 4: D-Fructose 1,6-bisphosphate <=> Glycerone phosphate + D-Glyceraldehyde 3-phosphate (R01068, EC 4.1.2.13). Catalysed by fructose-bisphosphate aldolase, class II: FB03_05900.
Step 5: Glycerone phosphate <=> D-Glyceraldehyde 3-phosphate. D-Glyceraldehyde 3-phosphate <=> Glycerone phosphate (R01015, EC 5.3.1.1). Catalysed by triosephosphate isomerase (TIM): FB03_02045.
Step 6: D-Glyceraldehyde 3-phosphate <=> 3-Phospho-D-glyceroyl phosphate. D-Glyceraldehyde 3-phosphate + Orthophosphate + NAD+ <=> 3-Phospho-D-glyceroyl phosphate + NADH + H+ (R01061, EC 1.2.1.12). Catalysed by glyceraldehyde 3-phosphate dehydrogenase (phosphorylating): FB03_02035.
Step 7: 3-Phospho-D-glyceroyl phosphate <=> 3-Phospho-D-glycerate. ATP + 3-Phospho-D-glycerate <=> ADP + 3-Phospho-D-glyceroyl phosphate (R01512, EC 2.7.2.3). Catalysed by phosphoglycerate kinase: pgk (FB03_02040).
Step 8: 3-Phospho-D-glycerate <=> 2-Phospho-D-glycerate. 2-Phospho-D-glycerate <=> 3-Phospho-D-glycerate (R01518, EC 5.4.2.11). Catalysed by 2,3-bisphosphoglycerate-dependent phosphoglycerate mutase: gpmA (FB03_05120).
Step 9: 2-Phospho-D-glycerate <=> Phosphoenolpyruvate. 2-Phospho-D-glycerate <=> Phosphoenolpyruvate + H2O (R00658, EC 4.2.1.11). Catalysed by enolase 1/2/3: eno (FB03_04550).
Step 10: Phosphoenolpyruvate => Pyruvate. ATP + Pyruvate <=> ADP + Phosphoenolpyruvate (R00200, EC 2.7.1.40). Catalysed by pyruvate kinase: FB03_01950.

## Pentose phosphate pathway, non-oxidative phase, fructose-6P => ribose-5P (module M00007, complete in this genome)
Step 1: D-Fructose 6-phosphate + D-Glyceraldehyde 3-phosphate <=> D-Erythrose 4-phosphate + D-Xylulose 5-phosphate (R01067, EC 2.2.1.1). Catalysed by transketolase: FB03_02065.
Step 2: D-Erythrose 4-phosphate + D-Fructose 6-phosphate <=> Sedoheptulose 7-phosphate + D-Glyceraldehyde 3-phosphate. Sedoheptulose 7-phosphate + D-Glyceraldehyde 3-phosphate <=> D-Erythrose 4-phosphate + D-Fructose 6-phosphate (R08575, EC 2.2.1.2). Catalysed by transaldolase: FB03_08770.
Step 3: Sedoheptulose 7-phosphate + D-Glyceraldehyde 3-phosphate <=> D-Ribose 5-phosphate + D-Xylulose 5-phosphate (R01641, EC 2.2.1.1). Catalysed by transketolase: FB03_02065.
Step 4: D-Xylulose 5-phosphate <=> D-Ribulose 5-phosphate. D-Ribulose 5-phosphate <=> D-Xylulose 5-phosphate (R01529, EC 5.1.3.1). Catalysed by ribulose-phosphate 3-epimerase: FB03_02345.
Step 5: D-Ribulose 5-phosphate <=> D-Ribose 5-phosphate. D-Ribose 5-phosphate <=> D-Ribulose 5-phosphate (R01056, EC 5.3.1.6). Catalysed by ribose 5-phosphate isomerase B: FB03_00270.

## Cysteine biosynthesis, serine => cysteine (module M00021, complete in this genome)
Step 1: L-Serine => O-Acetyl-L-serine. L-Serine + Acetyl-CoA <=> O-Acetyl-L-serine + CoA (R00586, EC 2.3.1.30). Catalysed by serine O-acetyltransferase: FB03_00275.
Step 2: O-Acetyl-L-serine + Hydrogen sulfide => L-Cysteine. O-Acetyl-L-serine + Hydrogen sulfide <=> L-Cysteine + Acetate (R00897, EC 2.5.1.47). Catalysed by cysteine synthase: FB03_00280.

## Phosphate acetyltransferase-acetate kinase pathway, acetyl-CoA => acetate (module M00579, complete in this genome)
Step 1: Acetyl-CoA <=> Acetyl phosphate. Acetyl-CoA + Orthophosphate <=> CoA + Acetyl phosphate (R00230, EC 2.3.1.8). Catalysed by phosphate acetyltransferase: FB03_03560.
Step 2: Acetyl phosphate <=> Acetate. ATP + Acetate <=> ADP + Acetyl phosphate (R00315, EC 2.7.2.1). Catalysed by acetate kinase: FB03_03565.

## Pentose phosphate pathway (Pentose phosphate cycle) (module M00004, partly present)
Step 1: beta-D-Glucose 6-phosphate => D-Glucono-1,5-lactone 6-phosphate. beta-D-Glucose 6-phosphate + NADP+ <=> D-Glucono-1,5-lactone 6-phosphate + NADPH + H+ (R02736, EC 1.1.1.363, 1.1.1.49). Catalysed by glucose-6-phosphate 1-dehydrogenase: FB03_02060. Alternatively: beta-D-Glucose 6-phosphate + NAD+ <=> D-Glucono-1,5-lactone 6-phosphate + NADH + H+ (R10907, EC 1.1.1.363). Catalysed by glucose-6-phosphate 1-dehydrogenase: FB03_02060.
Step 2: D-Glucono-1,5-lactone 6-phosphate => 6-Phospho-D-gluconate. Reaction R02035. No gene is listed for this step.
Step 3: 6-Phospho-D-gluconate => D-Ribulose 5-phosphate. 6-Phospho-D-gluconate + NADP+ <=> D-Ribulose 5-phosphate + CO2 + NADPH + H+ (R01528, EC 1.1.1.44). Catalysed by 6-phosphogluconate dehydrogenase: FB03_07240. Alternatively: 6-Phospho-D-gluconate + NAD+ <=> D-Ribulose 5-phosphate + CO2 + NADH + H+ (R10221, EC 1.1.1.343). Catalysed by 6-phosphogluconate dehydrogenase: FB03_07240.
Step 4: D-Ribulose 5-phosphate <=> D-Xylulose 5-phosphate. Reaction R01529 (FB03_02345), as in step 4 of module M00007.
Step 5: From the product of step 3: D-Ribulose 5-phosphate <=> D-Ribose 5-phosphate. Reaction R01056 (FB03_00270), as in step 5 of module M00007.
Step 6: D-Ribose 5-phosphate + D-Xylulose 5-phosphate <=> Sedoheptulose 7-phosphate + D-Glyceraldehyde 3-phosphate. Reaction R01641 (FB03_02065), as in step 3 of module M00007.
Step 7: Sedoheptulose 7-phosphate + D-Glyceraldehyde 3-phosphate <=> D-Erythrose 4-phosphate + D-Fructose 6-phosphate. Reaction R08575 (FB03_08770), as in step 2 of module M00007.
Step 8: D-Erythrose 4-phosphate + D-Xylulose 5-phosphate <=> D-Fructose 6-phosphate + D-Glyceraldehyde 3-phosphate. Reaction R01067 (FB03_02065), as in step 1 of module M00007.
Step 9: D-Fructose 6-phosphate <=> alpha-D-Glucose 6-phosphate. Reaction R13199 (FB03_03415), as in step 2 of module M00001.
Step 10: alpha-D-Glucose 6-phosphate <=> beta-D-Glucose 6-phosphate (R02739, EC 5.3.1.9). Catalysed by glucose-6-phosphate isomerase: FB03_03415.

## Semi-phosphorylative Entner-Doudoroff pathway, gluconate => glycerate-3P (module M00308, partly present)
Step 1: D-Gluconic acid => 2-Dehydro-3-deoxy-D-gluconate. Reaction R01538. No gene is listed for this step.
Step 2: 2-Dehydro-3-deoxy-D-gluconate => 2-Dehydro-3-deoxy-6-phospho-D-gluconate. ATP + 2-Dehydro-3-deoxy-D-gluconate <=> ADP + 2-Dehydro-3-deoxy-6-phospho-D-gluconate (R01541, EC 2.7.1.45). Catalysed by 2-dehydro-3-deoxygluconokinase: FB03_02130, FB03_05795, FB03_07210.
Step 3: 2-Dehydro-3-deoxy-6-phospho-D-gluconate <=> D-Glyceraldehyde 3-phosphate + Pyruvate (R05605, EC 4.1.2.14). Catalysed by 2-dehydro-3-deoxyphosphogluconate aldolase / (4S)-4-hydroxy-2-oxoglutarate aldolase: FB03_02125.
Step 4: D-Glyceraldehyde 3-phosphate <=> 3-Phospho-D-glyceroyl phosphate. Reaction R01061 (FB03_02035), as in step 6 of module M00001.
Step 5: 3-Phospho-D-glyceroyl phosphate <=> 3-Phospho-D-glycerate. Reaction R01512 (pgk), as in step 7 of module M00001.

## C4-dicarboxylic acid cycle, NADP - malic enzyme type (module M00172, partly present)
Step 1: Phosphoenolpyruvate => Oxaloacetate. Orthophosphate + Oxaloacetate <=> H2O + Phosphoenolpyruvate + CO2 (R00345, EC 4.1.1.31). Catalysed by phosphoenolpyruvate carboxylase: FB03_02195.
Step 2: Oxaloacetate <=> (S)-Malate. Reaction R00343. No gene is listed for this step.
Step 3: (S)-Malate <=> Pyruvate + CO2. Reaction R00216. No gene is listed for this step.
Step 4: Pyruvate => Phosphoenolpyruvate. ATP + Pyruvate + Orthophosphate <=> AMP + Phosphoenolpyruvate + Diphosphate (R00206, EC 2.7.9.1). Catalysed by pyruvate, orthophosphate dikinase: FB03_05470.

## Further reactions
Acetyl-CoA => Malonyl-CoA. ATP + Acetyl-CoA + HCO3- <=> ADP + Orthophosphate + Malonyl-CoA (R00742, EC 6.4.1.2). Catalysed by acetyl-CoA/propionyl-CoA/long-chain acyl-CoA carboxylase, biotin carboxylase, biotin carboxyl carrier protein: FB03_03390.
Propanoyl-CoA => (S)-Methylmalonyl-CoA. ATP + Propanoyl-CoA + HCO3- <=> ADP + Orthophosphate + (S)-Methylmalonyl-CoA (R01859, EC 6.4.1.3). Catalysed by propionyl-CoA carboxylase beta subunit: FB03_03385; acetyl-CoA/propionyl-CoA/long-chain acyl-CoA carboxylase, biotin carboxylase, biotin carboxyl carrier protein: FB03_03390.
Fumarate <=> (S)-Malate. (S)-Malate <=> Fumarate + H2O (R01082, EC 4.2.1.2). Catalysed by fumarate hydratase, class II: fumC (FB03_08800).
Acetoacetyl-CoA <=> Acetyl-CoA. 2 Acetyl-CoA <=> CoA + Acetoacetyl-CoA (R00238, EC 2.3.1.9). Catalysed by acetyl-CoA C-acetyltransferase: FB03_09020.
D-Erythrose 4-phosphate + Glycerone phosphate => Sedoheptulose 1,7-bisphosphate. Sedoheptulose 1,7-bisphosphate <=> Glycerone phosphate + D-Erythrose 4-phosphate (R01829, EC 4.1.2.13). Catalysed by fructose-bisphosphate aldolase, class II: FB03_05900.
Glycine => Ammonia. Glycine + Tetrahydrofolate + NAD+ <=> 5,10-Methylenetetrahydrofolate + Ammonia + CO2 + NADH + H+ (R01221, EC 1.4.1.27). Catalysed by dihydrolipoyl dehydrogenase: FB03_01315.
(S)-Malate <=> Pyruvate. (S)-Malate + NAD+ <=> Pyruvate + CO2 + NADH + H+ (R00214, EC 1.1.1.38). Catalysed by malate dehydrogenase (oxaloacetate-decarboxylating): FB03_08935.
Formate + Tetrahydrofolate => 10-Formyltetrahydrofolate. Tetrahydrofolate + Formate + ATP <=> ADP + Orthophosphate + 10-Formyltetrahydrofolate (R00943, EC 6.3.4.3). Catalysed by formate--tetrahydrofolate ligase: FB03_05475.
10-Formyltetrahydrofolate => 5,10-Methenyltetrahydrofolate. 5,10-Methenyltetrahydrofolate + H2O <=> 10-Formyltetrahydrofolate + H+ (R01655, EC 3.5.4.9). Catalysed by methylenetetrahydrofolate dehydrogenase (NADP+) / methenyltetrahydrofolate cyclohydrolase: FB03_03320.
5,10-Methenyltetrahydrofolate => 5,10-Methylenetetrahydrofolate. 5,10-Methylenetetrahydrofolate + NADP+ <=> 5,10-Methenyltetrahydrofolate + NADPH (R01220, EC 1.5.1.5). Catalysed by methylenetetrahydrofolate dehydrogenase (NADP+) / methenyltetrahydrofolate cyclohydrolase: FB03_03320.
3-Oxopropanoate => Acetyl-CoA. 3-Oxopropanoate + CoA + NAD+ <=> Acetyl-CoA + CO2 + NADH + H+ (R00705, EC 1.2.1.18, 1.2.1.27). Catalysed by malonate-semialdehyde dehydrogenase (acetylating) / methylmalonate-semialdehyde dehydrogenase: FB03_01115.
3-Oxopropanoate => Acetyl-CoA. 3-Oxopropanoate + CoA + NADP+ <=> Acetyl-CoA + CO2 + NADPH + H+ (R00706, EC 1.2.1.18). Catalysed by malonate-semialdehyde dehydrogenase (acetylating) / methylmalonate-semialdehyde dehydrogenase: FB03_01115.
Dihydrolipoylprotein => Lipoylprotein. Dihydrolipoylprotein + NAD+ <=> Lipoylprotein + NADH + H+ (R03815, EC 1.8.1.4). Catalysed by dihydrolipoyl dehydrogenase: FB03_01315.
D-Ribose 5-phosphate <=> 5-Phospho-alpha-D-ribose 1-diphosphate. ATP + D-Ribose 5-phosphate <=> AMP + 5-Phospho-alpha-D-ribose 1-diphosphate (R01049, EC 2.7.6.1). Catalysed by ribose-phosphate pyrophosphokinase: FB03_04595.
Pyruvate => Acetyl-CoA. Pyruvate + CoA + NAD+ <=> Acetyl-CoA + CO2 + NADH + H+ (R00209, EC 1.2.1.104). Catalysed by pyruvate dehydrogenase E1 component: FB03_01215; dihydrolipoyl dehydrogenase: FB03_01315; pyruvate dehydrogenase E2 component (dihydrolipoyllysine-residue acetyltransferase): FB03_01310.
2-Oxoglutarate => Succinyl-CoA. 2-Oxoglutarate + CoA + NAD+ <=> Succinyl-CoA + CO2 + NADH + H+ (R08549, EC 1.2.1.105). Catalysed by dihydrolipoyl dehydrogenase: FB03_01315.
alpha-D-Glucose 6-phosphate <=> beta-D-Fructose 6-phosphate (R02740, EC 5.3.1.9). Catalysed by glucose-6-phosphate isomerase: FB03_03415.
L-Serine => Ammonia + Pyruvate. L-Serine <=> Pyruvate + Ammonia (R00220, EC 4.3.1.17, 4.3.1.19). Catalysed by L-serine dehydratase: FB03_06930; threonine dehydratase: FB03_06410.
Ammonia => Carbamoyl phosphate. ATP + Ammonia + HCO3- <=> ADP + Carbamoyl phosphate + H2O (R00150, EC 2.7.2.2). Catalysed by carbamate kinase: FB03_04675.
Formate => CO2. Formate + NAD+ <=> H+ + CO2 + NADH (R00519, EC 1.17.1.9). Catalysed by formate dehydrogenase: FB03_05785.
Formaldehyde => Formate. S-(Hydroxymethyl)glutathione + NAD+ <=> S-Formylglutathione + NADH + H+ (R06983, EC 1.1.1.284). Catalysed by S-(hydroxymethyl)glutathione dehydrogenase / alcohol dehydrogenase: FB03_03950.

## Modules complete in this genome
Cysteine biosynthesis, serine => cysteine (M00021)
Glycolysis, core module involving three-carbon compounds (M00002)
PRPP biosynthesis, ribose-5P => PRPP (M00005)
Glycolysis (Embden-Meyerhof pathway), glucose => pyruvate (M00001)
Pentose phosphate pathway, non-oxidative phase, fructose-6P => ribose-5P (M00007)
Phosphate acetyltransferase-acetate kinase pathway, acetyl-CoA => acetate (M00579)
Pyruvate oxidation, pyruvate => acetyl-CoA (M00307)
